TBhypo3765 (celawson87/reverseEcology), a genome-scale metabolic model of an organism or community that the file does not name: subsystems with one or two reactions
The model file names no subsystems; reactions are grouped by the subsystem or pathway that their identifiers have in BiGG, VMH, KEGG or MetaCyc, so a group may be only a fragment of its pathway.

1. Butanoyl-CoA:(acceptor) 2,3-oxidoreductase, EC 1.3.1.44, 1.3.8.1
   NADH + H+ + Crotonyl-CoA => NAD + Butyryl-CoA  (cytosol)
   Genes: TBhypo3765_CDS_2173 or (TBhypo3765_CDS_2700 or TBhypo3765_CDS_2622 or TBhypo3765_CDS_2665 or TBhypo3765_CDS_2523 or TBhypo3765_CDS_2511 or TBhypo3765_CDS_2623 or TBhypo3765_CDS_2531 or TBhypo3765_CDS_2626 or TBhypo3765_CDS_2305 or TBhypo3765_CDS_2310 or TBhypo3765_CDS_2267 or TBhypo3765_CDS_2406)
2. L-Lysine carboxy-lyase, EC 4.1.1.18
   L-Lysine + H+ => CO2 + Cadaverine  (cytosol)
   Genes: TBhypo3765_CDS_2682
Subsystem: Lysine degradation

1. D-Glucose-6-phosphate:NADP+ 1-oxoreductase, EC 1.1.1.363, 1.1.1.49
   NADP + D-glucose-6-phosphate <=> NADPH + H+ + 6-phospho-D-glucono-1-5-lactone  (cytosol)
   Genes: TBhypo3765_CDS_2117
Subsystem: pentose phosphate pathway (oxidative branch) I

1. D-Fructose-1,6-bisphosphate D-glyceraldehyde-3-phosphate-lyase, EC 4.1.2.13
   D-fructose-1,6-bisphosphate <=> Glycerone-phosphate + Glyceraldehyde3-phosphate  (cytosol)
   Genes: TBhypo3765_CDS_1885
2. D-Fructose-1,6-bisphosphate 1-phosphohydrolase, EC 3.1.3.11
   H2O + D-fructose-1,6-bisphosphate => Phosphate + H+ + D-fructose-6-phosphate  (cytosol)
   Genes: TBhypo3765_CDS_1737
Subsystem: Methane metabolism

1. (S)-3-hydroxyacyl-CoA:NAD+ oxidoreductase, EC 1.1.1.157, 1.1.1.35
   NAD + (3S)-3-Hydroxyadipyl-CoA <=> NADH + H+ + 3-Oxoadipyl-CoA  (cytosol)
   Genes: TBhypo3765_CDS_2198 and TBhypo3765_CDS_2198
2. L-Phenylalanine:2-oxoglutarate aminotransferase, EC 2.6.1.1, 2.6.1.5, 2.6.1.57
   2-Oxoglutarate + L-Phenylalanine <=> L-Glutamate + Phenylpyruvate  (cytosol)
   Genes: TBhypo3765_CDS_1620 and unknown gene
Subsystem: Phenylalanine metabolism

1. UDP-N-acetylmuramate:L-alanine ligase (ADP-forming), EC 6.3.2.8
   ATP + L-Alanine + UDP-MurNAc => ADP + Phosphate + H+ + UDP-N-acetylmuramoyl-L-alanine  (cytosol)
   Genes: TBhypo3765_CDS_2071
2. UDP-N-acetylmuramoyl-L-alanine:D-glutamate ligase(ADP-forming), EC 6.3.2.9
   ATP + D-Glutamate + UDP-N-acetylmuramoyl-L-alanine => ADP + Phosphate + H+ + UDP-N-acetylmuramoyl-L-alanyl-D-glutamate  (cytosol)
   Genes: TBhypo3765_CDS_2371
Subsystem: D-Glutamine and D-glutamate metabolism

1. L-Tyrosine:2-oxoglutarate aminotransferase, EC 2.6.1.1, 2.6.1.5, 2.6.1.57
   2-Oxoglutarate + L-Tyrosine <=> L-Glutamate + p-hydroxyphenylpyruvate  (cytosol)
   Genes: TBhypo3765_CDS_1620 and unknown gene
2. O-succinylbenzoate-CoA synthase, EC 4.2.1.113
   SHCHC => H2O + Succinylbenzoate  (cytosol)
   Genes: TBhypo3765_CDS_1638
Subsystem: Ubiquinone and other terpenoid-quinone biosynthesis

1. UTP:alpha-D-hexose-1-phosphate uridylyltransferase, EC 2.7.7.10
   UTP + D-Galactose 1-phosphate <=> PPi + UDP-galactose  (cytosol)
   Genes: TBhypo3765_CDS_1740
Subsystem: Galactose metabolism

1. GTP 7,8-8,9-dihydrolase, EC 3.5.4.16
   H2O + GTP => Formate + H+ + 7,8-Dihydroneopterin 3'-triphosphate  (cytosol)
   Genes: TBhypo3765_CDS_2014
Subsystem: superpathway of chorismate metabolism

1. Phosphoenolpyruvate:UDP-N-acetyl-D-glucosamine, EC 2.5.1.7
   UDP-N-acetylglucosamine + Phosphoenolpyruvate <=> Phosphate + H+ + UDP-N-acetylglucosamine enolpyruvate  (cytosol)
   Genes: TBhypo3765_CDS_1738
2. D-Glucosamine 1-phosphate 1,6-phosphomutase, EC 5.4.2.10
   D-Glucosamine1-phosphate <=> D-Glucosamine phosphate  (cytosol)
   Genes: TBhypo3765_CDS_1554
Subsystem: Amino sugar and nucleotide sugar metabolism

1. L-Alanine racemase, EC 5.1.1.1
   L-Alanine <=> D-Alanine  (cytosol)
   Genes: TBhypo3765_CDS_1558
2. D-AlanineD-Alanine ligase (ADP-forming), EC 6.3.2.4
   ATP + 2 D-Alanine => ADP + Phosphate + H+ + Ala-Ala  (cytosol)
   Genes: TBhypo3765_CDS_2686
Subsystem: D-Alanine metabolism

1. 1,4-beta-D-Glucan glucohydrolase, EC 3.2.1.21, 3.2.1.74
   H2O + CELB => 2 D-Glucose  (cytosol)
   Genes: TBhypo3765_CDS_1501
2. beta-D-Glucoside glucohydrolase, EC 3.2.1.21
   H2O + CELB => 2 beta-D-Glucose  (cytosol)
   Genes: TBhypo3765_CDS_1501
Subsystem: Starch and sucrose metabolism

1. Taurine, 2-oxoglutarate:O2 oxidoreductase (sulfite-forming), EC 1.14.11.17
   O2 + 2-Oxoglutarate + Taurine => CO2 + Succinate + Sulfite + Aminoacetaldehyde  (cytosol)
   Genes: TBhypo3765_CDS_2704
Subsystem: Taurine and hypotaurine metabolism

1. Acetoacetate:CoA ligase (AMP-forming), EC 6.2.1.16
   ATP + CoA + H+ + Acetoacetate => PPi + AMP + Acetoacetyl-CoA  (cytosol)
   Genes: (TBhypo3765_CDS_2315 or TBhypo3765_CDS_2311 or TBhypo3765_CDS_2149 or TBhypo3765_CDS_2087 or TBhypo3765_CDS_2148 or TBhypo3765_CDS_2312 or TBhypo3765_CDS_1863 or TBhypo3765_CDS_2464 or TBhypo3765_CDS_1750 or TBhypo3765_CDS_1676 or TBhypo3765_CDS_2164) and unknown gene
Subsystem: Butanoate metabolism

1. GGTT, EC 2.5.1.81
   Isopentenyldiphosphate + Geranylgeranyl diphosphate => PPi + pendp  (cytosol)
   Genes: TBhypo3765_CDS_2026
Subsystem: ophiobolin F biosynthesis

1. Isochorismate pyruvate-hydrolase, EC 3.3.2.1
   H2O + Isochorismate => Pyruvate + 2,3-Dihydroxy-2,3-dihydrobenzoate  (cytosol)
   Genes: TBhypo3765_CDS_2313
Subsystem: Biosynthesis of siderophore group nonribosomal peptides

1. 10-Formyltetrahydrofolate amidohydrolase, EC 3.5.1.10
   H2O + 10-Formyltetrahydrofolate => Formate + H+ + Tetrahydrofolate  (cytosol)
   Genes: TBhypo3765_CDS_1610
2. Formate:NAD+ oxidoreductase, EC 1.17.1.9, 1.2.1.2
   NAD + Formate => NADH + CO2  (cytosol)
   Genes: TBhypo3765_CDS_1611
Subsystem: Glyoxylate and dicarboxylate metabolism

1. membrane alanyl aminopeptidase, EC 3.4.11.1, 3.4.11.2, 3.4.11.23
   H2O + Cys-Gly <=> Glycine + L-Cysteine  (cytosol)
   Genes: TBhypo3765_CDS_1839 or TBhypo3765_CDS_1544
2. Glutathione:hydrogen-peroxide oxidoreductase, EC 1.11.1.9
   H2O2 + 2 GSH => 2 H2O + Oxidized glutathione  (cytosol)
   Genes: TBhypo3765_CDS_2459
Subsystem: Glutathione metabolism

1. acyl-CoA dehydrogenase (hexanoyl-CoA), EC 1.3.1.44
   NADH + H+ + (2E)-Hexenoyl-CoA => NAD + Hexanoyl-CoA  (cytosol)
   Genes: TBhypo3765_CDS_2173
Subsystem: pyruvate fermentation to hexanol (engineered)

1. D-Fructose 6-phosphate:D-glyceraldehyde-3-phosphate glycolaldehyde, EC 2.2.1.1
   D-fructose-6-phosphate + Glyceraldehyde3-phosphate <=> D-Xylulose5-phosphate + D-Erythrose4-phosphate  (cytosol)
   Genes: TBhypo3765_CDS_1672
2. Sedoheptulose 1,7-bisphosphate D-glyceraldehyde-3-phosphate-lyase, EC 4.1.2.-, 4.1.2.13
   Sedoheptulose 1,7-bisphosphate <=> Glycerone-phosphate + D-Erythrose4-phosphate  (cytosol)
   Genes: TBhypo3765_CDS_1885
Subsystem: Carbon fixation in photosynthetic organisms

1. adenosine 3',5'-bisphosphate,sulfite:oxidized-thioredoxin oxidoreductase, EC 1.8.4.8
   3-phosphoadenylylsulfate + trdrd => Adenosine 3-5-bisphosphate + Sulfite + trdox  (cytosol)
   Genes: TBhypo3765_CDS_1744 and TBhypo3765_CDS_1744
2. FMNH2-dependent monooxygenase (methanesulfonate), EC 1.14.14.34
   O2 + FMNH2 + methanesulfonate => H2O + FMN + Formaldehyde + Sulfite  (cytosol)
   Genes: TBhypo3765_CDS_2532
Subsystem: Sulfur metabolism

1. ATP synthase (four protons for one ATP), EC 3.6.3.14, 7.1.2.2
   ADP [cytosol] + Phosphate [cytosol] + 4 H+ [extracellular] <=> H2O [cytosol] + ATP [cytosol] + 3 H+ [cytosol]
   Genes: unknown genes and TBhypo3765_CDS_1732 and unknown gene and TBhypo3765_CDS_1735 and TBhypo3765_CDS_1734 and TBhypo3765_CDS_1733 and unknown gene and TBhypo3765_CDS_1736
Subsystem: ATP biosynthesis

1. fatty-acid--CoA ligase (octadecanoate), EC 6.2.1.3
   ATP + CoA + H+ + ocdca => PPi + AMP + strcoa  (cytosol)
   Genes: TBhypo3765_CDS_2315 or TBhypo3765_CDS_2311 or TBhypo3765_CDS_2149 or TBhypo3765_CDS_2087 or TBhypo3765_CDS_2148 or TBhypo3765_CDS_2312 or TBhypo3765_CDS_1863 or TBhypo3765_CDS_2464 or TBhypo3765_CDS_1750 or TBhypo3765_CDS_1676 or TBhypo3765_CDS_2164
2. fatty-acid--CoA ligase (tetradecanoate), EC 6.2.1.3
   ATP + CoA + H+ + Myristic acid => PPi + AMP + Myristoyl-CoA  (cytosol)
   Genes: TBhypo3765_CDS_2315 or TBhypo3765_CDS_2311 or TBhypo3765_CDS_2149 or TBhypo3765_CDS_2087 or TBhypo3765_CDS_2148 or TBhypo3765_CDS_2312 or TBhypo3765_CDS_1863 or TBhypo3765_CDS_2464 or TBhypo3765_CDS_1750 or TBhypo3765_CDS_1676 or TBhypo3765_CDS_2164
Subsystem: long-chain fatty acid activation

1. Carbonic acid hydro-lyase, EC 4.2.1.1
   H+ + H2CO3 <=> H2O + CO2  (cytosol)
   Genes: TBhypo3765_CDS_1828
Subsystem: Nitrogen metabolism

1. dihydoorotic acid dehydrogenase (quinone8), EC 1.3.3.1, 1.3.5.2
   S-Dihydroorotate + Ubiquinone-8 => Orotate + Ubiquinol-8  (cytosol)
   Genes: unknown gene and TBhypo3765_CDS_1578
Subsystem: superpathway of histidine, purine, and pyrimidine biosynthesis

1. (S)-3-Hydroxy-3-methylglutaryl-CoA acetoacetyl-CoA-lyase, EC 2.3.3.10, 4.1.3.5
   H2O + Acetyl-CoA + Acetoacetyl-CoA => CoA + H+ + HMG-CoA  (cytosol)
   Genes: TBhypo3765_CDS_2466
Subsystem: Synthesis and degradation of ketone bodies

1. 7,8-Diaminononanoate:carbon-dioxide cyclo-ligase, EC 6.3.3.3
   ATP + CO2 + 7-8-Diaminononanoate => ADP + Phosphate + 3 H+ + Dethiobiotin  (cytosol)
   Genes: TBhypo3765_CDS_2308
Subsystem: Biotin metabolism

1. succinate dehydrogenase (irreversible), EC 1.3.5.1, 1.3.99.1
   Succinate + Ubiquinone-8 <=> Fumarate + Ubiquinol-8  (cytosol)
   Genes: (TBhypo3765_CDS_2205 and TBhypo3765_CDS_2204) or TBhypo3765_CDS_2204
Subsystem: aerobic respiration I (cytochrome c)

1. UDP-N-acetylglucosamine:undecaprenylphosphate N-acetylglucosamine -1-phosphate transferase, EC 2.7.8.33
   UDP-N-acetylglucosamine + Undecaprenylphosphate <=> UMP + Undecaprenyl diphospho N-acetyl-glucosamine  (cytosol)
   Genes: TBhypo3765_CDS_1726
Subsystem: enterobacterial common antigen biosynthesis

1. Farnesyl diphosphate:Isopentenyl diphosphate farnesyl transferase, EC 2.5.1.-
   Isopentenyldiphosphate + Farnesyldiphosphate => PPi + trans,trans,cis-Geranylgeranyl diphosphate  (cytosol)
   Genes: TBhypo3765_CDS_2477
Subsystem: rubber biosynthesis

1. Succinate:(acceptor) oxidoreductase, EC 1.3.99.1
   Fumarate + FADH2 => FAD + Succinate  (cytosol)
   Genes: TBhypo3765_CDS_2205 and unknown gene and TBhypo3765_CDS_2204
Subsystem: Carbon fixation pathways in prokaryotes

1. Pyrophosphate phosphohydrolase, EC 3.6.1.1
   H2O + PPi => 2 Phosphate + 2 H+  (cytosol)
   Genes: TBhypo3765_CDS_1907
Subsystem: (aminomethyl)phosphonate degradation